Biotin metabolism in Streptomyces cattleya (strain ATCC 35852 / DSM 46488 / JCM 4925 / NBRC 14057 / NRRL 8057)
Subsystem of Path2Models BMID000000140354, a genome-scale metabolic model of Streptomyces cattleya (strain ATCC 35852 / DSM 46488 / JCM 4925 / NBRC 14057 / NRRL 8057). It holds 14 reactions and 29 genes.
The model assigns no subsystems; reactions are grouped by the KEGG pathway of their KEGG reaction, so a group may be only a fragment of its pathway. Arrows are two-way because the pipeline did not curate directions.

- H(+) + AMP + Holo-[carboxylase] <=> biotinyl-5'-AMP + Apo-[carboxylase] in the intracellular. Biotinyl-5'-AMP:apo-[carboxylase] ligase (AMP-forming) (EC 6.3.4.10, 6.3.4.11, 6.3.4.15, 6.3.4.9), encoded by SCAT_3821. KEGG R05145.
- H(+) + ATP + biotin <=> diphosphate(3-) + biotinyl-5'-AMP in the intracellular. biotin:CoA ligase (AMP-forming) (EC 6.2.1.11, 6.3.4.10, 6.3.4.11, 6.3.4.15, 6.3.4.9), encoded by SCAT_3821. KEGG R01074.
- diphosphate(3-) + AMP + pimeloyl-CoA(5-) <=> CoA + pimelate(2-) + ATP in the intracellular. 6-Carboxyhyxanoate:CoA ligase (AMP-forming) (EC 6.2.1.14), encoded by MetaCyc_GJCM_2379_MONOMER. KEGG R03209.
- 2 H(+) + dethiobiotin(1-) + 2 S-adenosyl-L-methionine + 2 e(-) + a sulfur acceptor <=> biotin + 2 5'-deoxyadenosine + 2 L-methionine zwitterion in the intracellular. dethiobiotin:sulfur sulfurtransferase (EC 2.8.1.6), encoded by SCAT_0347 or SCAT_p1299. KEGG R01078.
- 3 H(+) + dethiobiotin(1-) + ADP + phosphate <=> 7,8-diaminononanoate cation + CO(2) + ATP in the intracellular. 7,8-Diaminononanoate:carbon-dioxide cyclo-ligase (EC 6.3.3.3), encoded by SCAT_0349 or SCAT_p1298 or MetaCyc_GJCM_7168_MONOMER or MetaCyc_GJCM_351_MONOMER. KEGG R03182.
- H(+) + L-alanine zwitterion + pimeloyl-CoA(5-) <=> 8-amino-7-oxononanoic acid zwitterion + CoA + CO(2) in the intracellular. 6-Carboxyhexanoyl-CoA:L-alanine C-carboxyhexanoyltransferase (decarboxylating) (EC 2.3.1.47), encoded by SCAT_0346 or MetaCyc_GJCM_7171_MONOMER or MetaCyc_GJCM_348_MONOMER. KEGG R03210.
- 8-amino-7-oxononanoic acid zwitterion + S-adenosyl-L-methionine <=> 7,8-diaminononanoate cation + S-adenosyl-4-methylthio-2-oxobutanoate in the intracellular. S-Adenosyl-L-methionine:8-amino-7-oxononanoate aminotransferase (EC 2.6.1.62), encoded by SCAT_0348 or MetaCyc_GJCM_350_MONOMER. KEGG R03231.
- 8-amino-7-oxononanoic acid zwitterion + CO(2) + holo-[acyl-carrier protein] <=> Pimelyl-[acyl-carrier protein] + L-alanine zwitterion in the intracellular. RXN-11484.c (EC 2.3.1.47), encoded by SCAT_0346. KEGG R10124.
- CO(2) + holo-[acyl-carrier protein] + 3-Ketopimeloyl-[acp] methyl ester <=> carboxyacetyl-[acyl-carrier protein] + Glutaryl-[acp] methyl ester in the intracellular. glutaryl-[acp]-methyl-ester:malonyl-[acyl-carrier protein] C-acyltransferase (decarboxylating) (EC 2.3.1.179, 2.3.1.41), encoded by SCAT_1494 or SCAT_5757 or SCAT_p1254 or SCAT_p1302. KEGG R10119.
- H(+) + NADPH + Enoylglutaryl-[acp] methyl ester <=> NADP(+) + Glutaryl-[acp] methyl ester in the intracellular. glutaryl-[acp]-methyl-ester:NADP+ oxidoreductase (EC 1.3.1.10), encoded by SCAT_1015. KEGG R10118.
- H(+) + NADPH + 3-Ketoglutaryl-[acp] methyl ester <=> NADP(+) + 3-Hydroxyglutaryl-[acp] methyl ester in the intracellular. 3-hydroxyglutaryl-[acp]-methyl-ester:NADP+ oxidoreductase (EC 1.1.1.100), encoded by SCAT_0157 or SCAT_0682 or SCAT_1016 or SCAT_1031 or SCAT_1391 or SCAT_1835 or SCAT_3466 or SCAT_5091 or SCAT_5620 or SCAT_p1089 or SCAT_p1459. KEGG R10116.
- H(+) + NADPH + 3-Ketopimeloyl-[acp] methyl ester <=> NADP(+) + 3-Hydroxypimeloyl-[acp] methyl ester in the intracellular. 3-hydroxypimeloyl-[acp]-methyl-ester:NADP+ oxidoreductase (EC 1.1.1.100), encoded by SCAT_0157 or SCAT_0682 or SCAT_1016 or SCAT_1031 or SCAT_1391 or SCAT_1835 or SCAT_3466 or SCAT_5091 or SCAT_5620 or SCAT_p1089 or SCAT_p1459. KEGG R10120.
- H(+) + NADPH + Enoylpimeloyl-[acp] methyl ester <=> Pimelyl-[acyl-carrier protein] methyl ester + NADP(+) in the intracellular. pimelyl-[acyl-carrier protein]-methyl-ester:NADP+ oxidoreductase (EC 1.3.1.10), encoded by SCAT_1015. KEGG R10122.
- CO(2) + holo-[acyl-carrier protein] + 3-Ketoglutaryl-[acp] methyl ester <=> carboxyacetyl-[acyl-carrier protein] + Malonyl-[acp] methyl ester in the intracellular. malonyl-[acyl-carrier protein]-methyl-ester:malonyl-[acyl-carrier protein] C-acyltransferase (EC 2.3.1.179, 2.3.1.41), encoded by SCAT_1494 or SCAT_5757 or SCAT_p1254 or SCAT_p1302. KEGG R10115.

Genes: SCAT_3821, SCAT_0347, SCAT_p1299, SCAT_0349, SCAT_p1298, MetaCyc_GJCM_7168_MONOMER, MetaCyc_GJCM_351_MONOMER, SCAT_0348, MetaCyc_GJCM_350_MONOMER, SCAT_0346, MetaCyc_GJCM_7171_MONOMER, MetaCyc_GJCM_348_MONOMER, SCAT_0157, SCAT_0682, SCAT_1016, SCAT_1031, SCAT_1391, SCAT_1835, SCAT_3466, SCAT_5091, SCAT_5620, SCAT_p1089, SCAT_p1459, SCAT_1015, SCAT_1494, SCAT_5757, SCAT_p1254, SCAT_p1302, MetaCyc_GJCM_2379_MONOMER